Transport, Outer Membrane in an organism or community that the file does not name
Subsystem of SRR9274708.asm1 (Gibbons-Lab/2021_microbiome_course_data), a genome-scale metabolic model of an organism or community that the file does not name. It holds 11 reactions.
The model file names no subsystems; reactions are grouped by the subsystem or pathway that their identifiers have in BiGG, VMH, KEGG or MetaCyc, so a group may be only a fragment of its pathway.

- 2,5-diketo-D-gluconate [extracellular space] <-> 2,5-diketo-D-gluconate [periplasm]. 2 5 diketo D gluconate transport via diffusion  extracellular to periplasm, no gene assigned.
- Beta Alaninamide [extracellular space] <-> Beta Alaninamide [periplasm]. Beta Alaninamide transport via diffusion  extracellular to periplasm, no gene assigned.
- Carbon monoxide [extracellular space] <-> Carbon monoxide [periplasm]. Co transport via diffusion (extracellular to periplasm), spontaneous (no gene). MetaNetX MNXR96863.
- Fe-enterobactin [extracellular space] + H+ [periplasm] -> Fe-enterobactin [periplasm] + H+ [cytosol]. Fe-enterobactin transport via ton system (extracellular), no gene assigned. MetaNetX MNXR99549.
- Glutarate [extracellular space] <-> Glutarate [periplasm]. Glutarate transport via diffusion  extracellular to periplasm, no gene assigned.
- Maltohexaose [extracellular space] -> Maltohexaose [periplasm]. Maltohexaose transport via diffusion (extracellular to periplasm) irreversible, no gene assigned. MetaNetX MNXR101354.
- Maltose [extracellular space] -> Maltose [periplasm]. MaltoseMaltotriose transport via diffusion (extracellular to periplasm) irreversible, no gene assigned. Rhea 33171, 33172; MetaNetX MNXR101364.
- 3 hydroxy 5Z 8Z tetradecedienic acid [periplasm] <-> 3 hydroxy 5Z 8Z tetradecedienic acid [extracellular space]. R 3 Hydroxy acid transport diffusion C142  extracellularperiplasm, no gene assigned.
- H+ [periplasm] + Salmochelin-S4-Fe-III [extracellular space] -> H+ [cytosol] + Salmochelin-S4-Fe-III [periplasm]. Salmochelin S4 Fe III transport via ton system extracellular, no gene assigned. MetaNetX MNXR104258.
- Toluene [extracellular space] <-> Toluene [periplasm]. Toluene  outer membrane porin transport, no gene assigned. MetaNetX MNXR104917.
- Uridine [extracellular space] <-> Uridine [periplasm]. Uridine transport via diffusion (extracellular to periplasm), no gene assigned. MetaNetX MNXR105165.